Inositol phosphate metabolism in Lacticaseibacillus rhamnosus
Subsystem of Lactobacillus rhamnosus PEL6 (Tjmoutinho/Lactobacillus), a genome-scale metabolic model of Lacticaseibacillus rhamnosus. It holds 6 reactions and 7 genes.
The model file names no subsystems; reactions are grouped by the subsystem or pathway that their identifiers have in BiGG, VMH, KEGG or MetaCyc, so a group may be only a fragment of its pathway.

reaction | equation | compartment | EC | gene rule | PMID
1D-myo-Inositol 1-phosphate phosphohydrolase | H2O + Inositol 1-phosphate → Phosphate + L-Inositol | cytosol | 3.1.3.25 | 1457396_._3_._peg_._24 | -
ATP:1D-myo-inositol-1,3,4,6-tetrakisphosphate 5-phosphotransferase | ATP + Inositol 1,3,4,6-tetrakisphosphate ⇌ ADP + Inositol 1,3,4,5,6-pentakisphosphate | cytosol | 2.7.1.140 | 1457396_._3_._peg_._2489 or 1457396_._3_._peg_._580 or 1457396_._3_._peg_._835 | -
1D-myo-Inositol 4-phosphate phosphohydrolase | H2O + Inositol 4-phosphate → Phosphate + L-Inositol | cytosol | 3.1.3.25 | 1457396_._3_._peg_._24 | -
2,4,6/3,5-Pentahydroxycyclohexanone hydro-lyase | 2-Inosose → H2O + DKDI | cytosol | 4.2.1.44 | 1457396_._3_._peg_._1812 | -
3D-(3,5/4)-Trihydroxycyclohexane-1,2-dione acylhydrolase (decyclizing) | H2O + DKDI → H+ + 5-Deoxy glucuronic acid | cytosol | 3.7.1.-, 3.7.1.22 | 1457396_._3_._peg_._1815 | -
5-Deoxy-glucuranate isomerase | 5-Deoxy glucuronic acid ⇌ DKH | cytosol | 5.3.1.- | 1457396_._3_._peg_._1817 | -